One subsystem of AGORA 1.03 Tatumella ptyseos ATCC 33301, a genome-scale metabolic model of Tatumella ptyseos ATCC 33301: 14 reactions and 9 genes.

reaction | equation | compartment | EC | gene rule | PMID
dCTP aminohydrolase (dUMP-forming) | dCTP + 2 H2O → dUMP + Ammonium + Diphosphate | cytosol | - | g.206562.CDS.516 | -
5-Nucleotidase (dUMP) | dUMP + H2O → Deoxyuridine + phosphate | cytosol | 3.1.3.5, 3.1.3.89 | g.206562.CDS.200 | -
Deoxycytidine Deaminase | Deoxycytidine + H2O + H+ → Deoxyuridine + Ammonium | cytosol | 3.5.4.5 | g.206562.CDS.516 or g.206562.CDS.2377 | -
Dihydropyrimidinase (5, 6-Dihydrouracil) | 5,6-dihydrouracil + H2O → N-carbamoyl-beta-alaninate + H+ | cytosol | 3.5.2.2 | g.206562.CDS.1531 | -
B-Ureidopropionase | N-carbamoyl-beta-alaninate + H2O + 2 H+ → beta-alanine + CO2 + Ammonium | cytosol | 3.5.1.6 | g.206562.CDS.3165 | -
Dihydropyrimidinase (Dihydrothymine) | 5,6-dihydrothymine + H2O → 3-Ureidoisobutyrate + H+ | cytosol | 3.5.2.2 | g.206562.CDS.1531 | -
Beta-Ureidopropionase (D-3-Amino-Isobutanoate Forming) | 3-Ureidoisobutyrate + H2O + 2 H+ → D-3-Amino-isobutanoate + CO2 + Ammonium | cytosol | - | g.206562.CDS.3165 | -
DUTP Diphosphatase | dUTP + H2O → dUMP + H+ + Diphosphate | cytosol | 3.6.1.-, 3.6.1.23, 3.6.1.9 | g.206562.CDS.3124 or g.206562.CDS.956 | -
5-Nucleotidase (UMP) | H2O + UMP → phosphate + Uridine | cytosol | 3.1.3.5 | - | -
Pyrimidine-Nucleoside Phosphorylase (Uracil) | phosphate + Uridine ⇌ alpha-D-Ribose 1-phosphate + uracil | cytosol | 2.4.2.2, 2.4.2.3 | g.206562.CDS.1510 | -
5-Nucleotidase (CMP) | CMP + H2O → Cytidine + phosphate | cytosol | 3.1.3.5, 3.1.3.91 | - | -
Cytidine Deaminase | Cytidine + H2O + H+ → Ammonium + Uridine | cytosol | 3.5.4.5 | g.206562.CDS.516 or g.206562.CDS.2377 | -
5-Nucleotidase (dTMP) | dTMP + H2O → phosphate + Thymidine | cytosol | 3.1.3.35, 3.1.3.5, 3.1.3.89 | - | -
Thymidine Phosphorylase | phosphate + Thymidine ⇌ 2-Deoxy-D-ribose 1-phosphate + Thymine | cytosol | 2.4.2.2, 2.4.2.4 | g.206562.CDS.1005 | -

Subsystem: Pyrimidine catabolism